Pathway: Carbon metabolism - Cellulomonas gilvus
KEGG pathway cga01200
Organism: Cellulomonas gilvus (Prokaryotes > Bacteria > Actinomycetota > Cellulomonas)
Genes are placed on KEGG's reference pathway by orthology. The organism may not use every step.
Only part of this genome's gene assignments is listed here.
Class: Pathway map

Pentose phosphate pathway (Pentose phosphate cycle) (module M00004, complete in this genome):
1) beta-D-Glucose 6-phosphate => D-Glucono-1,5-lactone 6-phosphate. beta-D-Glucose 6-phosphate + NADP+ <=> D-Glucono-1,5-lactone 6-phosphate + NADPH + H+ (R02736, EC 1.1.1.363, 1.1.1.49). Catalysed by glucose-6-phosphate 1-dehydrogenase: Celgi_1649. Alternatively: beta-D-Glucose 6-phosphate + NAD+ <=> D-Glucono-1,5-lactone 6-phosphate + NADH + H+ (R10907, EC 1.1.1.363). Catalysed by glucose-6-phosphate 1-dehydrogenase: Celgi_1649.
2) D-Glucono-1,5-lactone 6-phosphate => 6-Phospho-D-gluconate. D-Glucono-1,5-lactone 6-phosphate + H2O <=> 6-Phospho-D-gluconate (R02035, EC 3.1.1.31). Catalysed by 6-phosphogluconolactonase: Celgi_1647.
3) 6-Phospho-D-gluconate => D-Ribulose 5-phosphate. 6-Phospho-D-gluconate + NADP+ <=> D-Ribulose 5-phosphate + CO2 + NADPH + H+ (R01528, EC 1.1.1.44). Catalysed by 6-phosphogluconate dehydrogenase: Celgi_0003, Celgi_1489. Alternatively: 6-Phospho-D-gluconate + NAD+ <=> D-Ribulose 5-phosphate + CO2 + NADH + H+ (R10221, EC 1.1.1.343). Catalysed by 6-phosphogluconate dehydrogenase: Celgi_0003, Celgi_1489.
4) D-Ribulose 5-phosphate <=> D-Xylulose 5-phosphate (R01529, EC 5.1.3.1). Catalysed by ribulose-phosphate 3-epimerase: Celgi_1769.
5) From the product of step 3: D-Ribulose 5-phosphate <=> D-Ribose 5-phosphate. D-Ribose 5-phosphate <=> D-Ribulose 5-phosphate (R01056, EC 5.3.1.6). Catalysed by ribose 5-phosphate isomerase B: Celgi_2192.
6) D-Ribose 5-phosphate + D-Xylulose 5-phosphate <=> Sedoheptulose 7-phosphate + D-Glyceraldehyde 3-phosphate. Sedoheptulose 7-phosphate + D-Glyceraldehyde 3-phosphate <=> D-Ribose 5-phosphate + D-Xylulose 5-phosphate (R01641, EC 2.2.1.1). Catalysed by transketolase: Celgi_1651.
7) Sedoheptulose 7-phosphate + D-Glyceraldehyde 3-phosphate <=> D-Erythrose 4-phosphate + D-Fructose 6-phosphate (R08575, EC 2.2.1.2). Catalysed by transaldolase: Celgi_1650.
8) D-Erythrose 4-phosphate + D-Xylulose 5-phosphate <=> D-Fructose 6-phosphate + D-Glyceraldehyde 3-phosphate. D-Fructose 6-phosphate + D-Glyceraldehyde 3-phosphate <=> D-Erythrose 4-phosphate + D-Xylulose 5-phosphate (R01067, EC 2.2.1.1). Catalysed by transketolase: Celgi_1651.
9) D-Fructose 6-phosphate <=> alpha-D-Glucose 6-phosphate. alpha-D-Glucose 6-phosphate <=> D-Fructose 6-phosphate (R13199, EC 5.3.1.9). Catalysed by glucose-6-phosphate isomerase: Celgi_2247.
10) alpha-D-Glucose 6-phosphate <=> beta-D-Glucose 6-phosphate (R02739, EC 5.3.1.9). Catalysed by glucose-6-phosphate isomerase: Celgi_2247.

Glycolysis (Embden-Meyerhof pathway), glucose => pyruvate (module M00001, complete in this genome):
1) alpha-D-Glucose => alpha-D-Glucose 6-phosphate. ATP + alpha-D-Glucose <=> ADP + alpha-D-Glucose 6-phosphate (R01786, EC 2.7.1.2). Catalysed by glucokinase: Celgi_1432, Celgi_2242. Alternatively: Polyphosphate + alpha-D-Glucose <=> Polyphosphate + alpha-D-Glucose 6-phosphate (R02189, EC 2.7.1.63). Catalysed by polyphosphate glucokinase: Celgi_0849, Celgi_1378.
2) alpha-D-Glucose 6-phosphate <=> D-Fructose 6-phosphate. Reaction R13199 (Celgi_2247), as in step 9 of module M00004.
3) D-Fructose 6-phosphate => D-Fructose 1,6-bisphosphate. ATP + D-Fructose 6-phosphate <=> ADP + D-Fructose 1,6-bisphosphate (R00756, EC 2.7.1.11). Catalysed by ATP-dependent phosphofructokinase / diphosphate-dependent phosphofructokinase: Celgi_1623, Celgi_2417.
4) D-Fructose 1,6-bisphosphate <=> Glycerone phosphate + D-Glyceraldehyde 3-phosphate (R01068, EC 4.1.2.13). Catalysed by fructose-bisphosphate aldolase, class II: Celgi_2759.
5) Glycerone phosphate <=> D-Glyceraldehyde 3-phosphate. D-Glyceraldehyde 3-phosphate <=> Glycerone phosphate (R01015, EC 5.3.1.1). Catalysed by triosephosphate isomerase (TIM): Celgi_1643.
6) D-Glyceraldehyde 3-phosphate <=> 3-Phospho-D-glyceroyl phosphate. D-Glyceraldehyde 3-phosphate + Orthophosphate + NAD+ <=> 3-Phospho-D-glyceroyl phosphate + NADH + H+ (R01061, EC 1.2.1.12). Catalysed by glyceraldehyde 3-phosphate dehydrogenase (phosphorylating): Celgi_1641.
7) 3-Phospho-D-glyceroyl phosphate <=> 3-Phospho-D-glycerate. ATP + 3-Phospho-D-glycerate <=> ADP + 3-Phospho-D-glyceroyl phosphate (R01512, EC 2.7.2.3). Catalysed by phosphoglycerate kinase: Celgi_1642.
8) 3-Phospho-D-glycerate <=> 2-Phospho-D-glycerate. 2-Phospho-D-glycerate <=> 3-Phospho-D-glycerate (R01518, EC 5.4.2.11). Catalysed by 2,3-bisphosphoglycerate-dependent phosphoglycerate mutase: Celgi_0384; 2,3-bisphosphoglycerate-dependent phosphoglycerate mutase: Celgi_0332.
9) 2-Phospho-D-glycerate <=> Phosphoenolpyruvate. 2-Phospho-D-glycerate <=> Phosphoenolpyruvate + H2O (R00658, EC 4.2.1.11). Catalysed by enolase 1/2/3: Celgi_0633.
10) Phosphoenolpyruvate => Pyruvate. ATP + Pyruvate <=> ADP + Phosphoenolpyruvate (R00200, EC 2.7.1.40). Catalysed by pyruvate kinase: Celgi_1815.

Citrate cycle (TCA cycle, Krebs cycle) (module M00009, complete in this genome):
1) Acetyl-CoA + Oxaloacetate <=> Citrate. Citrate + CoA <=> Acetyl-CoA + H2O + Oxaloacetate (R00351, EC 2.3.3.1). Catalysed by citrate synthase: Celgi_0719.
2) Citrate => Isocitrate. Citrate <=> cis-Aconitate + H2O (R01325, EC 4.2.1.3). Catalysed by aconitate hydratase: Celgi_1469. Then: Isocitrate <=> cis-Aconitate + H2O (R01900, EC 4.2.1.3). Catalysed by aconitate hydratase: Celgi_1469. Alternatively: Citrate <=> Isocitrate (R01324, EC 4.2.1.3). Catalysed by aconitate hydratase: Celgi_1469.
3) Isocitrate => 2-Oxoglutarate. Isocitrate + NADP+ <=> Oxalosuccinate + NADPH + H+ (R01899, EC 1.1.1.42). Catalysed by isocitrate dehydrogenase: Celgi_0932. Then: Oxalosuccinate <=> 2-Oxoglutarate + CO2 (R00268, EC 1.1.1.42). Catalysed by isocitrate dehydrogenase: Celgi_0932. Alternatively: Isocitrate + NADP+ <=> 2-Oxoglutarate + CO2 + NADPH + H+ (R00267, EC 1.1.1.42). Catalysed by isocitrate dehydrogenase: Celgi_0932.
4) 2-Oxoglutarate + Enzyme N6-(lipoyl)lysine => [Dihydrolipoyllysine-residue succinyltransferase] S-succinyldihydrolipoyllysine. 2-Oxoglutarate + Thiamin diphosphate <=> 3-Carboxy-1-hydroxypropyl-ThPP + CO2 (R00621, EC 1.2.4.2). Catalysed by multifunctional 2-oxoglutarate metabolism enzyme: Celgi_2334. Then: 3-Carboxy-1-hydroxypropyl-ThPP + Enzyme N6-(lipoyl)lysine <=> [Dihydrolipoyllysine-residue succinyltransferase] S-succinyldihydrolipoyllysine + Thiamin diphosphate (R03316, EC 1.2.4.2). Catalysed by multifunctional 2-oxoglutarate metabolism enzyme: Celgi_2334. Alternatively: 2-Oxoglutarate + Enzyme N6-(lipoyl)lysine <=> [Dihydrolipoyllysine-residue succinyltransferase] S-succinyldihydrolipoyllysine + CO2 (R01700, EC 1.2.4.2). Catalysed by multifunctional 2-oxoglutarate metabolism enzyme: Celgi_2334.
5) [Dihydrolipoyllysine-residue succinyltransferase] S-succinyldihydrolipoyllysine => Succinyl-CoA + Enzyme N6-(dihydrolipoyl)lysine. Succinyl-CoA + Enzyme N6-(dihydrolipoyl)lysine <=> CoA + [Dihydrolipoyllysine-residue succinyltransferase] S-succinyldihydrolipoyllysine (R02570, EC 2.3.1.61). Catalysed by multifunctional 2-oxoglutarate metabolism enzyme: Celgi_2334.
6) Enzyme N6-(dihydrolipoyl)lysine => Enzyme N6-(lipoyl)lysine. Enzyme N6-(dihydrolipoyl)lysine + NAD+ <=> Enzyme N6-(lipoyl)lysine + NADH + H+ (R07618, EC 1.8.1.4). Catalysed by dihydrolipoyl dehydrogenase: Celgi_1398.
7) Succinyl-CoA <=> Succinate. ATP + Succinate + CoA <=> ADP + Orthophosphate + Succinyl-CoA (R00405, EC 6.2.1.5). Catalysed by succinyl-CoA synthetase alpha subunit: Celgi_0924; succinyl-CoA synthetase beta subunit: Celgi_0923.
8) Succinate <=> Fumarate. Quinone + Succinate <=> Hydroquinone + Fumarate (R02164, EC 1.3.5.1). Catalysed by succinate dehydrogenase flavoprotein subunit: Celgi_2524; succinate dehydrogenase iron-sulfur subunit: Celgi_2525; succinate dehydrogenase cytochrome b subunit: Celgi_2522; succinate dehydrogenase membrane anchor subunit: Celgi_2523.
9) Fumarate <=> (S)-Malate. (S)-Malate <=> Fumarate + H2O (R01082, EC 4.2.1.2). Catalysed by fumarate hydratase, class II: Celgi_0680.
10) (S)-Malate => Oxaloacetate. (S)-Malate + NAD+ <=> Oxaloacetate + NADH + H+ (R00342, EC 1.1.1.37). Catalysed by malate dehydrogenase: Celgi_0934, Celgi_1856. Alternatively: (S)-Malate + Quinone <=> Oxaloacetate + Hydroquinone (R00361, EC 1.1.5.4). Catalysed by malate dehydrogenase (quinone): Celgi_1685.

Glyoxylate cycle (module M00012, complete in this genome):
1) Acetyl-CoA + Oxaloacetate <=> Citrate. Reaction R00351 (Celgi_0719), as in step 1 of module M00009.
2) Citrate => cis-Aconitate. Reaction R01325 (Celgi_1469), as in step 2 of module M00009.
3) cis-Aconitate => Isocitrate. Reaction R01900 (Celgi_1469), as in step 2 of module M00009.
4) Isocitrate => Glyoxylate. Isocitrate <=> Succinate + Glyoxylate (R00479, EC 4.1.3.1). Catalysed by isocitrate/methylisocitrate lyase: Celgi_0624.
5) Acetyl-CoA + Glyoxylate <=> (S)-Malate. (S)-Malate + CoA <=> Acetyl-CoA + H2O + Glyoxylate (R00472, EC 2.3.3.9). Catalysed by malate synthase: Celgi_0623.
6) (S)-Malate <=> Oxaloacetate. Reaction R00342 (Celgi_0934, Celgi_1856), as in step 10 of module M00009.

Glycine cleavage system (module M00621, complete in this genome):
1) Glycine + Lipoylprotein <=> [Protein]-S8-aminomethyldihydrolipoyllysine + CO2 (R03425, EC 1.4.4.2). Catalysed by glycine cleavage system P protein (glycine dehydrogenase): Celgi_0088.
2) [Protein]-S8-aminomethyldihydrolipoyllysine + Tetrahydrofolate <=> Dihydrolipoylprotein + 5,10-Methylenetetrahydrofolate + Ammonia (R04125, EC 2.1.2.10). Catalysed by glycine cleavage system T protein (aminomethyltransferase): Celgi_0089.
3) Dihydrolipoylprotein => Lipoylprotein. Dihydrolipoylprotein + NAD+ <=> Lipoylprotein + NADH + H+ (R03815, EC 1.8.1.4). Catalysed by dihydrolipoyl dehydrogenase: Celgi_1398.
4) From the substrate of step 2: Glycine + Tetrahydrofolate => Ammonia + 5,10-Methylenetetrahydrofolate. Glycine + Tetrahydrofolate + NAD+ <=> 5,10-Methylenetetrahydrofolate + Ammonia + CO2 + NADH + H+ (R01221, EC 1.4.1.27). Catalysed by glycine cleavage system P protein (glycine dehydrogenase): Celgi_0088; dihydrolipoyl dehydrogenase: Celgi_1398; glycine cleavage system T protein (aminomethyltransferase): Celgi_0089; glycine cleavage system H protein: Celgi_0090.

Cysteine biosynthesis, serine => cysteine (module M00021, complete in this genome):
1) L-Serine => O-Acetyl-L-serine. L-Serine + Acetyl-CoA <=> O-Acetyl-L-serine + CoA (R00586, EC 2.3.1.30). Catalysed by serine O-acetyltransferase: Celgi_2187.
2) O-Acetyl-L-serine + Hydrogen sulfide => L-Cysteine. O-Acetyl-L-serine + Hydrogen sulfide <=> L-Cysteine + Acetate (R00897, EC 2.5.1.47). Catalysed by cysteine synthase: Celgi_2186.

Phosphate acetyltransferase-acetate kinase pathway, acetyl-CoA => acetate (module M00579, complete in this genome):
1) Acetyl-CoA <=> Acetyl phosphate. Acetyl-CoA + Orthophosphate <=> CoA + Acetyl phosphate (R00230, EC 2.3.1.8). Catalysed by phosphate acetyltransferase: Celgi_0901.
2) Acetyl phosphate <=> Acetate. ATP + Acetate <=> ADP + Acetyl phosphate (R00315, EC 2.7.2.1). Catalysed by acetate kinase: Celgi_0900.

Serine biosynthesis, glycerate-3P => serine (module M00020, partly present):
1) 3-Phospho-D-glycerate => 3-Phosphonooxypyruvate. 3-Phospho-D-glycerate + NAD+ <=> 3-Phosphonooxypyruvate + NADH + H+ (R01513, EC 1.1.1.95). Catalysed by D-3-phosphoglycerate dehydrogenase / 2-oxoglutarate reductase: Celgi_2017.
2) 3-Phosphonooxypyruvate => O-Phospho-L-serine. O-Phospho-L-serine + 2-Oxoglutarate <=> 3-Phosphonooxypyruvate + L-Glutamate (R04173, EC 2.6.1.52). Catalysed by phosphoserine aminotransferase: Celgi_0500.
3) O-Phospho-L-serine => L-Serine. Reaction R00582.

C4-dicarboxylic acid cycle, NADP - malic enzyme type (module M00172, partly present):
1) Phosphoenolpyruvate => Oxaloacetate. Orthophosphate + Oxaloacetate <=> H2O + Phosphoenolpyruvate + CO2 (R00345, EC 4.1.1.31). Catalysed by phosphoenolpyruvate carboxylase: Celgi_1195.
2) Oxaloacetate <=> (S)-Malate. Reaction R00343.
3) (S)-Malate <=> Pyruvate + CO2. Reaction R00216.
4) Pyruvate => Phosphoenolpyruvate. ATP + Pyruvate + Orthophosphate <=> AMP + Phosphoenolpyruvate + Diphosphate (R00206, EC 2.7.9.1). Catalysed by pyruvate, orthophosphate dikinase: Celgi_1235.

Further reactions:
  Acetyl-CoA => Malonyl-CoA. ATP + Acetyl-CoA + HCO3- <=> ADP + Orthophosphate + Malonyl-CoA (R00742, EC 6.4.1.2). Catalysed by acetyl-CoA/propionyl-CoA/long-chain acyl-CoA carboxylase, biotin carboxylase, biotin carboxyl carrier protein: Celgi_2501.
  Propanoyl-CoA => (S)-Methylmalonyl-CoA. ATP + Propanoyl-CoA + HCO3- <=> ADP + Orthophosphate + (S)-Methylmalonyl-CoA (R01859, EC 6.4.1.3). Catalysed by acetyl-CoA/propionyl-CoA/long-chain acyl-CoA carboxylase, biotin carboxylase, biotin carboxyl carrier protein: Celgi_2501; propionyl-CoA/long-chain acyl-CoA carboxylase carboxyl transferase subunit: Celgi_2495.
  Acetoacetyl-CoA <=> Acetyl-CoA. 2 Acetyl-CoA <=> CoA + Acetoacetyl-CoA (R00238, EC 2.3.1.9). Catalysed by acetyl-CoA C-acetyltransferase: Celgi_2731.
  D-Erythrose 4-phosphate + Glycerone phosphate => Sedoheptulose 1,7-bisphosphate. Sedoheptulose 1,7-bisphosphate <=> Glycerone phosphate + D-Erythrose 4-phosphate (R01829, EC 4.1.2.13). Catalysed by fructose-bisphosphate aldolase, class II: Celgi_2759.
  Hydrogen peroxide => Oxygen. 2 Hydrogen peroxide <=> Oxygen + 2 H2O (R00009, EC 1.11.1.6). Catalysed by catalase: Celgi_1968.
  Glycine => L-Serine. 5,10-Methylenetetrahydrofolate + Glycine + H2O <=> Tetrahydrofolate + L-Serine (R00945, EC 2.1.2.1). Catalysed by glycine hydroxymethyltransferase: Celgi_0949.
  (S)-Malate <=> Pyruvate. (S)-Malate + NAD+ <=> Pyruvate + CO2 + NADH + H+ (R00214, EC 1.1.1.38). Catalysed by malate dehydrogenase (oxaloacetate-decarboxylating): Celgi_2632.
  Acetate => Acetyl-CoA. ATP + Acetate + CoA <=> AMP + Diphosphate + Acetyl-CoA (R00235, EC 6.2.1.1). Catalysed by acetyl-CoA synthetase: Celgi_2636.
  10-Formyltetrahydrofolate => 5,10-Methenyltetrahydrofolate. 5,10-Methenyltetrahydrofolate + H2O <=> 10-Formyltetrahydrofolate + H+ (R01655, EC 3.5.4.9). Catalysed by methylenetetrahydrofolate dehydrogenase (NADP+) / methenyltetrahydrofolate cyclohydrolase: Celgi_0950.
  5,10-Methenyltetrahydrofolate => 5,10-Methylenetetrahydrofolate. 5,10-Methylenetetrahydrofolate + NADP+ <=> 5,10-Methenyltetrahydrofolate + NADPH (R01220, EC 1.5.1.5). Catalysed by methylenetetrahydrofolate dehydrogenase (NADP+) / methenyltetrahydrofolate cyclohydrolase: Celgi_0950.
  5,10-Methylenetetrahydrofolate => 5-Methyltetrahydrofolate. 5-Methyltetrahydrofolate + NAD+ <=> 5,10-Methylenetetrahydrofolate + NADH + H+ (R07168, EC 1.5.1.54). Catalysed by methylenetetrahydrofolate reductase (NADH): Celgi_0095.
  Propanoyl-CoA => Propenoyl-CoA. Propanoyl-CoA + Oxygen <=> Propenoyl-CoA + Hydrogen peroxide (R12356, EC 1.3.3.6). Catalysed by acyl-CoA oxidase: Celgi_2729.
  D-Ribose 5-phosphate <=> 5-Phospho-alpha-D-ribose 1-diphosphate. ATP + D-Ribose 5-phosphate <=> AMP + 5-Phospho-alpha-D-ribose 1-diphosphate (R01049, EC 2.7.6.1). Catalysed by ribose-phosphate pyrophosphokinase: Celgi_0155, Celgi_0597.
  2-Oxoglutarate <=> L-Glutamate. L-Glutamate + NADP+ + H2O <=> 2-Oxoglutarate + Ammonia + NADPH + H+ (R00248, EC 1.4.1.3). Catalysed by glutamate dehydrogenase (NAD(P)+): Celgi_1051.
  (Z)-But-2-ene-1,2,3-tricarboxylate <=> (2S,3R)-3-Hydroxybutane-1,2,3-tricarboxylate. (2S,3R)-3-Hydroxybutane-1,2,3-tricarboxylate <=> (Z)-But-2-ene-1,2,3-tricarboxylate + H2O (R04425, EC 4.2.1.99). Catalysed by aconitate hydratase A / 2-methylisocitrate dehydratase: Celgi_1469.
  Pyruvate => Acetyl-CoA. Pyruvate + CoA + NAD+ <=> Acetyl-CoA + CO2 + NADH + H+ (R00209, EC 1.2.1.104). Catalysed by pyruvate dehydrogenase E1 component: Celgi_1360; dihydrolipoyl dehydrogenase: Celgi_1398; pyruvate dehydrogenase E2 component (dihydrolipoyllysine-residue acetyltransferase): Celgi_1397.
  Butanoyl-CoA => Crotonoyl-CoA. Butanoyl-CoA + FAD <=> FADH2 + Crotonoyl-CoA (R01175, EC 1.3.3.6). Catalysed by acyl-CoA oxidase: Celgi_2729.
  2-Oxoglutarate => Succinyl-CoA. 2-Oxoglutarate + CoA + NAD+ <=> Succinyl-CoA + CO2 + NADH + H+ (R08549, EC 1.2.1.105). Catalysed by dihydrolipoyl dehydrogenase: Celgi_1398; multifunctional 2-oxoglutarate metabolism enzyme: Celgi_2334.
  alpha-D-Glucose 6-phosphate <=> beta-D-Fructose 6-phosphate (R02740, EC 5.3.1.9). Catalysed by glucose-6-phosphate isomerase: Celgi_2247.
  L-Serine => Ammonia + Pyruvate. L-Serine <=> Pyruvate + Ammonia (R00220, EC 4.3.1.19). Catalysed by threonine dehydratase: Celgi_0664.
  D-Gluconic acid => 6-Phospho-D-gluconate. ATP + D-Gluconic acid <=> ADP + 6-Phospho-D-gluconate (R01737, EC 2.7.1.12). Catalysed by gluconokinase: Celgi_2777.

Modules complete in this genome:
  Cysteine biosynthesis, serine => cysteine (M00021)
  Citrate cycle, first carbon oxidation, oxaloacetate => 2-oxoglutarate (M00010)
  Citrate cycle, second carbon oxidation, 2-oxoglutarate => oxaloacetate (M00011)
  Glyoxylate cycle (M00012)
  Glycolysis, core module involving three-carbon compounds (M00002)
  Pentose phosphate pathway (Pentose phosphate cycle) (M00004)
  PRPP biosynthesis, ribose-5P => PRPP (M00005)
  Pentose phosphate pathway, oxidative phase, glucose-6P => ribulose-5P (M00006)
  Glycolysis (Embden-Meyerhof pathway), glucose => pyruvate (M00001)
  Pentose phosphate pathway, non-oxidative phase, fructose-6P => ribose-5P (M00007)
  Citrate cycle (TCA cycle, Krebs cycle) (M00009)
  Glycine cleavage system (M00621)
  Phosphate acetyltransferase-acetate kinase pathway, acetyl-CoA => acetate (M00579)
  CAM (Crassulacean acid metabolism), dark (M00168)
  Pyruvate oxidation, pyruvate => acetyl-CoA (M00307)
